Oribacterium_sp._P6A1_[OrispP6A1_FD]-draft (thh32/MiMiC2): acetylene degradation
Organism: Oribacterium sp. P6A1
24 reactions and 6 genes.

1. ATP:acetate phosphotransferase (rxn00225_c0), EC 2.7.2.15, 2.7.2.1
   ATP + Acetate <=> ADP + Acetylphosphate  (cytosol)
   Genes: scaffold00007_119964_118771

2. acetyl-CoA:phosphate acetyltransferase (rxn00173_c0), EC 2.3.1.8
   Phosphate + Acetyl-CoA <=> CoA + Acetylphosphate  (cytosol)
   Genes: scaffold00007_121047_120073

3. Ethanol:NAD+ oxidoreductase (rxn00543_c0), EC 1.1.1.1
   NAD + Ethanol <=> H+ + NADH + Acetaldehyde  (cytosol)
   Genes: scaffold00002_304490_305689

4. acetaldehyde:NAD+ oxidoreductase (CoA-acetylating) (rxn00171_c0), EC 1.2.1.10
   NAD + CoA + Acetaldehyde <=> H+ + NADH + Acetyl-CoA  (cytosol)
   Genes: scaffold00016_35133_37694

5. Glycerol:NAD+ oxidoreductase (rxn00763_c0), EC 1.1.1.1
   NAD + Glycerol <=> H+ + NADH + D-Glyceraldehyde  (cytosol)
   Genes: scaffold00002_304490_305689

6. butanal:NAD+ oxidoreductase (CoA-acylating) (rxn00869_c0), EC 1.2.1.10
   NAD + CoA + Butanal <=> H+ + NADH + Butyryl-CoA  (cytosol)
   Genes: scaffold00016_35133_37694

7. Retinol:NAD+ oxidoreductase (rxn01530_c0), EC 1.1.1.1
   NAD + Retinol <=> H+ + NADH + Retinal  (cytosol)
   Genes: scaffold00002_304490_305689

8. Propane-1,3-diol:NAD+ 1-oxidoreductase (rxn01710_c0), EC 1.1.1.202
   H+ + NADH + Propanal <=> NAD + Optal  (cytosol)
   Genes: scaffold00002_304490_305689 or scaffold00005_174787_173747 or scaffold00017_24670_23612

9. Phenylethylalcohol:NAD+ oxidoreductase (rxn01902_c0), EC 1.1.1.1
   NAD + 2-phenylethanol <=> H+ + NADH + alpha-Tolualdehyde  (cytosol)
   Genes: scaffold00002_304490_305689

10. 4-Hydroxyphenylethanol:NAD+ oxidoreductase (rxn02996_c0), EC 1.1.1.1
   NAD + Tyrosol <=> H+ + NADH + 4-Hydroxyphenylacetaldehyde  (cytosol)
   Genes: scaffold00002_304490_305689

11. rxn03282 (rxn03282_c0), EC 1.1.1.1
   NAD + 5beta-Cholestane-3alpha,7alpha,26-triol <=> H+ + NADH + 3alpha,7alpha-Dihydroxy-5beta-cholestan-26-al  (cytosol)
   Genes: scaffold00002_304490_305689

12. 3,4-Dihydroxyphenylethyleneglycol:NAD+ oxidoreductase (rxn03333_c0), EC 1.1.1.1
   NAD + 3,4-Dihydroxyphenylethyleneglycol <=> H+ + NADH + 3,4-Dihydroxymandelaldehyde  (cytosol)
   Genes: scaffold00002_304490_305689

13. acetaldehyde hydro-lyase (rxn03681_c0), EC 4.2.1.112
   H2O + Ethyne => Acetaldehyde  (cytosol)

14. 3-Methylbutanol:NAD(P) oxidoreductase (rxn03955_c0), EC 1.1.1.1
   NAD + Isoamyl alcohol <=> H+ + NADH + 3-Methylbutanal  (cytosol)
   Genes: scaffold00002_304490_305689

15. 1-hydroxymethylnaphthalene:NAD+ oxidoreductase (rxn04726_c0), EC 1.1.1.1
   NAD + 1-Naphthalenemethanol <=> H+ + NADH + 1-Naphthaldehyde  (cytosol)
   Genes: scaffold00002_304490_305689

16. (2-naphthyl)methanol:NAD+ oxidoreductase (rxn04736_c0), EC 1.1.1.1
   NAD + (2-Naphthyl)methanol <=> H+ + NADH + 2-Naphthaldehyde  (cytosol)
   Genes: scaffold00002_304490_305689

17. Trichloroethanol:NAD+ oxidoreductase (rxn04908_c0), EC 1.1.1.1
   H+ + NADH + Chloral hydrate => H2O + NAD + Trichloroethanol  (cytosol)
   Genes: scaffold00002_304490_305689

18. choline dehydrogenase (rxn10770_c0), EC 1.1.1.1
   NAD + Choline => H+ + NADH + Betaine aldehyde  (cytosol)
   Genes: scaffold00002_304490_305689

19. rxn12191 (rxn12191_c0), EC 1.1.1.1
   NADP + Choline <=> H+ + NADPH + Betaine aldehyde  (cytosol)
   Genes: scaffold00002_304490_305689

20. alcophosphamide:NAD+ oxidoreductase (rxn11809_c0), EC 1.1.1.1
   H+ + NADH + Aldophosphamide <=> NAD + Alcophosphamide  (cytosol)
   Genes: scaffold00002_304490_305689

21. 2-phenyl-1,3-propanediol monocarbamate:NAD+ oxidoreductase (rxn11834_c0), EC 1.1.1.1
   NAD + 2-Phenyl-1,3-propanediol monocarbamate <=> H+ + NADH + 3-Carbamoyl-2-phenylpropionaldehyde  (cytosol)
   Genes: scaffold00002_304490_305689

22. 4-hydroxy-5-phenyltetrahydro-1,3-oxazin-2-one:NAD+ oxidoreductase (rxn11838_c0), EC 1.1.1.1
   NAD + 4-Hydroxy-5-phenyltetrahydro-1,3-oxazin-2-one <=> H+ + NADH + 5-Phenyl-1,3-oxazinane-2,4-dione  (cytosol)
   Genes: scaffold00002_304490_305689

23. trans-3-Chloro-2-propene-1-ol:NAD+ oxidoreductase (rxn14054_c0), EC 1.1.1.1
   NAD + trans-3-Chloro-2-propene-1-ol <=> H+ + NADH + 3-Chloroallyl aldehyde  (cytosol)
   Genes: scaffold00002_304490_305689

24. cis-3-Chloro-2-propene-1-ol:NAD+ oxidoreductase (rxn14089_c0), EC 1.1.1.1
   NAD + cis-3-Chloro-2-propene-1-ol <=> H+ + NADH + cis-3-Chloroallyl aldehyde  (cytosol)
   Genes: scaffold00002_304490_305689